Lactobacillus gallinarum strain An119 (Tjmoutinho/Lactobacillus): Peptidoglycan biosynthesis
Organism: Lactobacillus gallinarum
7 reactions and 4 genes.
The model file names no subsystems; reactions are grouped by the subsystem or pathway that their identifiers have in BiGG, VMH, KEGG or MetaCyc, so a group may be only a fragment of its pathway.

- ATP + L-Lysine + UDP-N-acetylmuramoyl-L-alanyl-D-glutamate ⇌ ADP + Phosphate + H+ + UDP-N-acetylmuramoyl-L-alanyl-D-glutamyl-L-lysine in the cytosol. UDP-N-acetylmuramoyl-L-alanyl-D-glutamate:L-lysine gamma-ligase (ADP-forming) (EC 6.3.2.7), encoded by 52242_._6_._peg_._1700.
- H2O + Bactoprenyl diphosphate → Phosphate + 2 H+ + Undecaprenylphosphate in the cytosol. Undecaprenyl-diphosphate phosphohydrolase (EC 3.6.1.27), no gene assigned.
- Undecaprenylphosphate + UDPMurAc(oyl-L-Ala-D-gamma-Glu-L-Lys-D-Ala-D-Ala) ⇌ UMP + MurAc(oyl-L-Ala-D-gamma-Glu-L-Lys-D-Ala-D-Ala)-diphospho- undecaprenol in the cytosol. UDPMurAc(oyl-L-Ala-D-gamma-Glu-L-Lys-D-Ala-D-Ala):undecaprenyl-phosphate phospho-N-acetylmuramoyl-pentapeptide-transferase (EC 2.7.8.13), encoded by 52242_._6_._peg_._241.
- Undecaprenylphosphate + UDP-N-acetylmuramoyl-L-alanyl-D-glutamyl-6-carboxy-L-lysyl-D-alanyl- D-alanine ⇌ UMP + Undecaprenyl-diphospho-N-acetylmuramoyl-L-alanyl-D-glutamyl-meso-2-6-diaminopimeloyl-D-alanyl-D-alanine in the cytosol. UDP-N-acetylmuramoyl-L-alanyl-gamma-D-glutamyl-meso-2,6-diaminopimeloyl-D-alanyl-D-alanine:undecaprenyl-phosphate phospho-N-acetylmuramoyl-pentapeptide-transferase (EC 2.7.8.13), encoded by 52242_._6_._peg_._241.
- UDP-N-acetylglucosamine + Undecaprenyl-diphospho-N-acetylmuramoyl-L-alanyl-D-glutamyl-meso-2-6-diaminopimeloyl-D-alanyl-D-alanine ⇌ UDP + Undecaprenyl-diphospho-N-acetylmuramoyl--N-acetylglucosamine-L-ala-D-glu-meso-2-6-diaminopimeloyl-D-ala-D-ala in the cytosol. UDP-N-acetyl-D-glucosamine:undecaprenyl-diphospho-N-acetylmuramoyl-L-alanyl-gamma-D-glutamyl-meso-2,6-diaminopimeloyl-D-alanyl-D-alanine 4-beta-N-acetylglucosaminlytransferase (EC 2.4.1.227), encoded by 52242_._6_._peg_._243.
- UDP-N-acetylglucosamine + MurAc(oyl-L-Ala-D-gamma-Glu-L-Lys-D-Ala-D-Ala)-diphospho- undecaprenol ⇌ UDP + Undecaprenyl-diphospho-N-acetylmuramoyl-(N-acetylglucosamine)-L-alanyl-gamma-D-glutamyl-L-lysyl-D-alanyl-D-alanine in the cytosol. UDP-N-acetyl-D-glucosamine:N-acetyl-alpha-D-muramyl(oyl-L-Ala-gamma-D-Glu-L-Lys-D-Ala-D-Ala)-diphosphoundecaprenol 4-beta-N-acetylglucosaminlytransferase (EC 2.4.1.227), encoded by 52242_._6_._peg_._243.
- ATP + NH3 + Undecaprenyl-diphospho-N-acetylmuramoyl-(N-acetylglucosamine)-L-alanyl-gamma-D-glutamyl-L-lysyl-D-alanyl-D-alanine → ADP + Phosphate + H+ + Undecaprenyl-diphospho-N-acetylmuramoyl-(N-acetylglucosamine)-L-alanyl-D-isoglutaminyl-L-lysyl-D-alanyl-D-alanine in the cytosol. Undecaprenyl-diphospho-N-acetylmuramoyl-(N-acetylglucosamine)-L-alanyl-gamma-D-glutamyl-L-lysyl-D-alanyl-D-alanine:ammonia ligase (ADP-forming) (EC 6.3.5.-), encoded by 52242_._6_._peg_._1706.

Genes: 52242_._6_._peg_._243, 52242_._6_._peg_._241, 52242_._6_._peg_._1700, 52242_._6_._peg_._1706